A KEGG organism pathway
Organism: Klebsiella pneumoniae KCTC 2242 (Prokaryotes > Bacteria > Enterobacteria > Klebsiella)
The steps and any description are KEGG's general ones. This genome's genes are matched to them by orthology.
Only part of this genome's gene assignments is listed here.

Reaction sequence 1 (genes listed for only part of it):
1. GTP => Formamidopyrimidine nucleoside triphosphate. GTP + H2O <=> Formamidopyrimidine nucleoside triphosphate (R00428, EC 3.5.4.16). Catalysed by GTP cyclohydrolase IA: folE (KPN2242_16005); GTP cyclohydrolase IB: KPN2242_25601.
2. Formamidopyrimidine nucleoside triphosphate => 2,5-Diaminopyrimidine nucleoside triphosphate. Formamidopyrimidine nucleoside triphosphate + H2O <=> 2,5-Diaminopyrimidine nucleoside triphosphate + Formate (R05046, EC 3.5.4.16). Catalysed by GTP cyclohydrolase IA: folE; GTP cyclohydrolase IB: KPN2242_25601.
3. 2,5-Diaminopyrimidine nucleoside triphosphate <=> 2,5-Diamino-6-(5'-triphosphoryl-3',4'-trihydroxy-2'-oxopentyl)-amino-4-oxopyrimidine (R05048, EC 3.5.4.16). Catalysed by GTP cyclohydrolase IA: folE; GTP cyclohydrolase IB: KPN2242_25601.
4. 2,5-Diamino-6-(5'-triphosphoryl-3',4'-trihydroxy-2'-oxopentyl)-amino-4-oxopyrimidine => 7,8-Dihydroneopterin 3'-triphosphate. 7,8-Dihydroneopterin 3'-triphosphate + H2O <=> 2,5-Diamino-6-(5'-triphosphoryl-3',4'-trihydroxy-2'-oxopentyl)-amino-4-oxopyrimidine (R04639, EC 3.5.4.16). Catalysed by GTP cyclohydrolase IA: folE; GTP cyclohydrolase IB: KPN2242_25601.
5. 7,8-Dihydroneopterin 3'-triphosphate => Dihydroneopterin phosphate. 7,8-Dihydroneopterin 3'-triphosphate + H2O <=> Dihydroneopterin phosphate + Diphosphate (R04638, EC 3.6.1.67). Catalysed by dihydroneopterin triphosphate diphosphatase: nudB (KPN2242_14875).
6. Dihydroneopterin phosphate => 7,8-Dihydroneopterin. Reaction R04621.
Alternative to steps 5-6: 7,8-Dihydroneopterin 3'-triphosphate => 7,8-Dihydroneopterin. 7,8-Dihydroneopterin 3'-triphosphate + 3 H2O <=> 7,8-Dihydroneopterin + 3 Orthophosphate (R04620, EC 3.1.3.1). Catalysed by alkaline phosphatase: KPN2242_04035.
7. 7,8-Dihydroneopterin => 6-(Hydroxymethyl)-7,8-dihydropterin. 7,8-Dihydroneopterin <=> Glycolaldehyde + 6-(Hydroxymethyl)-7,8-dihydropterin (R03504, EC 4.1.2.25). Catalysed by 7,8-dihydroneopterin aldolase/epimerase/oxygenase: folB (KPN2242_20395).
8. 6-(Hydroxymethyl)-7,8-dihydropterin => 6-Hydroxymethyl-7,8-dihydropterin diphosphate. ATP + 6-(Hydroxymethyl)-7,8-dihydropterin <=> AMP + 6-Hydroxymethyl-7,8-dihydropterin diphosphate (R03503, EC 2.7.6.3). Catalysed by 2-amino-4-hydroxy-6-hydroxymethyldihydropteridine diphosphokinase: KPN2242_03150.
9. From the product of step 7: 6-(Hydroxymethyl)-7,8-dihydropterin => Dihydropteroate. 6-(Hydroxymethyl)-7,8-dihydropterin + 4-Aminobenzoate <=> Dihydropteroate + H2O (R03066, EC 2.5.1.15). Catalysed by dihydropteroate synthase: folP (KPN2242_21010).
10. From the product of step 8: 6-Hydroxymethyl-7,8-dihydropterin diphosphate => Dihydropteroate. 6-Hydroxymethyl-7,8-dihydropterin diphosphate + 4-Aminobenzoate <=> Diphosphate + Dihydropteroate (R03067, EC 2.5.1.15). Catalysed by dihydropteroate synthase: folP.
11. Dihydropteroate => Dihydrofolate. ATP + Dihydropteroate + L-Glutamate <=> ADP + Orthophosphate + Dihydrofolate (R02237, EC 6.3.2.12, 6.3.2.17). Catalysed by dihydrofolate synthase / folylpolyglutamate synthase: KPN2242_16620.
12. Dihydrofolate <=> Tetrahydrofolate. Tetrahydrofolate + NAD+ <=> Dihydrofolate + NADH + H+ (R00936, EC 1.5.1.3). Catalysed by dihydrofolate reductase: folA (KPN2242_02655); dihydromonapterin reductase / dihydrofolate reductase: KPN2242_10400. Alternatively: Tetrahydrofolate + NADP+ <=> Dihydrofolate + NADPH + H+ (R00939, EC 1.5.1.3). Catalysed by dihydrofolate reductase: folA; dihydromonapterin reductase / dihydrofolate reductase: KPN2242_10400.

Reaction sequence 2:
1. GTP => Formamidopyrimidine nucleoside triphosphate. Reaction R00428 (folE, KPN2242_25601), as in step 1 of reaction sequence 1.
2. Formamidopyrimidine nucleoside triphosphate => 2,5-Diaminopyrimidine nucleoside triphosphate. Reaction R05046 (folE, KPN2242_25601), as in step 2 of reaction sequence 1.
3. 2,5-Diaminopyrimidine nucleoside triphosphate => 2,5-Diamino-6-(5'-triphosphoryl-3',4'-trihydroxy-2'-oxopentyl)-amino-4-oxopyrimidine. Reaction R05048 (folE, KPN2242_25601), as in step 3 of reaction sequence 1.
4. 2,5-Diamino-6-(5'-triphosphoryl-3',4'-trihydroxy-2'-oxopentyl)-amino-4-oxopyrimidine => 7,8-Dihydroneopterin 3'-triphosphate. Reaction R04639 (folE, KPN2242_25601), as in step 4 of reaction sequence 1.
5. 7,8-Dihydroneopterin 3'-triphosphate => 6-Carboxy-5,6,7,8-tetrahydropterin. 7,8-Dihydroneopterin 3'-triphosphate + H2O <=> 6-Carboxy-5,6,7,8-tetrahydropterin + Acetaldehyde + Triphosphate (R09959, EC 4.1.2.50). Catalysed by 6-pyruvoyltetrahydropterin/6-carboxytetrahydropterin synthase: KPN2242_18615.
6. 6-Carboxy-5,6,7,8-tetrahydropterin => 7-Carboxy-7-carbaguanine. 6-Carboxy-5,6,7,8-tetrahydropterin <=> 7-Carboxy-7-carbaguanine + Ammonia (R10002, EC 4.3.99.3). Catalysed by 7-carboxy-7-deazaguanine synthase: KPN2242_18620.
7. 7-Carboxy-7-carbaguanine => 7-Cyano-7-carbaguanine. 2 ATP + Ammonia + 7-Carboxy-7-carbaguanine <=> 2 AMP + 2 Diphosphate + 7-Cyano-7-carbaguanine (R09978, EC 6.3.4.20). Catalysed by 7-cyano-7-deazaguanine synthase: KPN2242_04435.
8. 7-Cyano-7-carbaguanine => 7-Aminomethyl-7-carbaguanine. 7-Aminomethyl-7-carbaguanine + 2 NADP+ <=> 7-Cyano-7-carbaguanine + 2 NADPH + 2 H+ (R07605, EC 1.7.1.13). Catalysed by 7-cyano-7-deazaguanine reductase: queF (KPN2242_18710).

Reaction sequence 3:
1. GTP => (8S)-3',8-Cyclo-7,8-dihydroguanosine 5'-triphosphate. GTP + S-Adenosyl-L-methionine + Reduced acceptor <=> (8S)-3',8-Cyclo-7,8-dihydroguanosine 5'-triphosphate + 5'-Deoxyadenosine + L-Methionine + Acceptor (R09394, EC 4.1.99.22). Catalysed by GTP 3',8-cyclase: moaA (KPN2242_06860).
2. (8S)-3',8-Cyclo-7,8-dihydroguanosine 5'-triphosphate => Precursor Z. (8S)-3',8-Cyclo-7,8-dihydroguanosine 5'-triphosphate + H2O <=> Precursor Z + Diphosphate (R11372, EC 4.6.1.17). Catalysed by cyclic pyranopterin monophosphate synthase: KPN2242_06870.
3. Precursor Z => Molybdopterin. Precursor Z + 2 Thiocarboxy-[sulfur-carrier protein] <=> Molybdopterin + 2 Sulfur-carrier protein (R09395, EC 2.8.1.12). Catalysed by molybdopterin synthase catalytic subunit: moaE (KPN2242_06880).
4. Molybdopterin => Adenylated molybdopterin. ATP + Molybdopterin <=> Diphosphate + Adenylated molybdopterin (R09726, EC 2.7.7.75). Catalysed by molybdopterin adenylyltransferase: KPN2242_06865; molybdopterin adenylyltransferase: mogA (KPN2242_02470).
5. Adenylated molybdopterin => Molybdoenzyme molybdenum cofactor. Adenylated molybdopterin + Molybdate <=> Molybdoenzyme molybdenum cofactor + AMP + H2O (R09735, EC 2.10.1.1). Catalysed by molybdopterin molybdotransferase: KPN2242_07120.

Further reactions:
GTP => 2,5-Diamino-6-(5-phospho-D-ribosylamino)pyrimidin-4(3H)-one. GTP + 4 H2O <=> Formate + 2,5-Diamino-6-(5-phospho-D-ribosylamino)pyrimidin-4(3H)-one + 2 Orthophosphate (R00425, EC 3.5.4.25). Catalysed by GTP cyclohydrolase II: ribA (KPN2242_09495).
7,8-Dihydroneopterin 3'-triphosphate => 6-Pyruvoyltetrahydropterin. 7,8-Dihydroneopterin 3'-triphosphate <=> 6-Pyruvoyltetrahydropterin + Triphosphate (R04286, EC 4.2.3.12). Catalysed by 6-pyruvoyltetrahydropterin/6-carboxytetrahydropterin synthase: KPN2242_18615.
7,8-Dihydroneopterin 3'-triphosphate <=> 7,8-Dihydromonapterin 3'-triphosphate (R11082, EC 5.1.99.7). Catalysed by D-erythro-7,8-dihydroneopterin triphosphate epimerase: folX (KPN2242_16560).
7,8-Dihydroneopterin => 7,8-Dihydroxanthopterin. 7,8-Dihydroneopterin + Oxygen <=> 7,8-Dihydroxanthopterin + Formate + Glycolaldehyde (R11037, EC 1.13.11.81). Catalysed by 7,8-dihydroneopterin aldolase/epimerase/oxygenase: folB.
7,8-Dihydroneopterin <=> 7,8-Dihydromonapterin (R11073, EC 5.1.99.8). Catalysed by 7,8-dihydroneopterin aldolase/epimerase/oxygenase: folB.
7,8-Dihydromonapterin => 5,6,7,8-Tetrahydromonapterin. 5,6,7,8-Tetrahydromonapterin + NADP+ <=> 7,8-Dihydromonapterin + NADPH + H+ (R11019, EC 1.5.1.50). Catalysed by dihydromonapterin reductase / dihydrofolate reductase: KPN2242_10400.
Dihydrofolate <=> Folate. Dihydrofolate + NAD+ <=> Folate + NADH + H+ (R02235, EC 1.5.1.3). Catalysed by dihydrofolate reductase: folA.
Folate => Tetrahydrofolate. Tetrahydrofolate + 2 NAD+ <=> Folate + 2 NADH + 2 H+ (R00937, EC 1.5.1.3). Catalysed by dihydrofolate reductase: folA.
Tetrahydrofolate <=> THF-L-glutamate. ATP + Tetrahydrofolate + L-Glutamate <=> ADP + Orthophosphate + THF-L-glutamate (R00942, EC 6.3.2.17). Catalysed by dihydrofolate synthase / folylpolyglutamate synthase: KPN2242_16620.
Folate => Tetrahydrofolate. Tetrahydrofolate + 2 NADP+ <=> Folate + 2 NADPH + 2 H+ (R00940, EC 1.5.1.3). Catalysed by dihydrofolate reductase: folA.
Dihydrofolate <=> Folate. Dihydrofolate + NADP+ <=> Folate + NADPH + H+ (R02236, EC 1.5.1.3). Catalysed by dihydrofolate reductase: folA.
7,8-Dihydrobiopterin => Tetrahydrobiopterin. Tetrahydrobiopterin + NADP+ <=> 7,8-Dihydrobiopterin + NADPH + H+ (R11765, EC 1.5.1.3). Catalysed by dihydrofolate reductase: folA.
Molybdoenzyme molybdenum cofactor => Guanylyl molybdenum cofactor. Molybdoenzyme molybdenum cofactor + GTP <=> Guanylyl molybdenum cofactor + Diphosphate (R11581, EC 2.7.7.77). Catalysed by molybdenum cofactor guanylyltransferase: mobA (KPN2242_23870).
Chorismate => 4-Amino-4-deoxychorismate. Chorismate + L-Glutamine <=> 4-Amino-4-deoxychorismate + L-Glutamate (R01716, EC 2.6.1.85). Catalysed by para-aminobenzoate synthetase component II: KPN2242_21745; para-aminobenzoate synthetase component I: pabB (KPN2242_14605).
4-Amino-4-deoxychorismate => 4-Aminobenzoate. 4-Amino-4-deoxychorismate <=> 4-Aminobenzoate + Pyruvate (R05553, EC 4.1.3.38). Catalysed by 4-amino-4-deoxychorismate lyase: KPN2242_08535.
THF-polyglutamate <=> THF-polyglutamate. ATP + THF-polyglutamate(n) + L-Glutamate <=> ADP + Orthophosphate + THF-polyglutamate(n+1) (R04241, EC 6.3.2.17). Catalysed by dihydrofolate synthase / folylpolyglutamate synthase: KPN2242_16620.

The pathway described above: Folate biosynthesis - Klebsiella pneumoniae KCTC 2242
KEGG pathway kpo00790
Class: Metabolism > Metabolism of cofactors and vitamins

Modules complete in this genome:
Tetrahydrofolate biosynthesis, GTP => THF (M00126)
Molybdenum cofactor biosynthesis, GTP => molybdenum cofactor (M00880)
PreQ1 biosynthesis, GTP => 7-Aminomethyl-7-deazaguanine (M00988)
